S1SBMLmodel (Benjamin-Reyes-S/MitoCore-curation-workflow), a genome-scale metabolic model of Homo sapiens: subsystems with one or two reactions

Objective Function - ATP
- H2O + ATP => ADP + Orthophosphate + H + Biomass in the cytosol. OF ATP MitoCore Maximum ATP production (ATP hydrolysis), no gene assigned.

Objective Function - Heme
- Heme => Biomass in the mitochondrion. OF HEME MitoCore Maximum Heme production, no gene assigned.

Objective Function - Lipid synthesis
- 0.4 Phosphatidylcholine + 0.34 Phosphatidylethanolamine + 0.3 Phosphatidylserine + 0.18 Cardiolipin => Biomass in the mitochondrion. OF LIPID MitoCore Maximum lipid synthesis (Mito Inner Membrane), no gene assigned.

Objective Function - Protein Synthesis
- 0.19 L-Histidine + 0.43 L-Isoleucine + 0.82 L-Leucine + 0.89 L-Lysine + 0.23 L-Methionine + 0.39 L-Phenylalanine + 0.47 L-Threonine + 0.02 L-Tryptophan + 0.53 L-Valine + 0.54 L-Arginine + 0.53 L-Aspartate + 0.07 L-Cysteine + 0.58 L-Glutamate + 0.49 L-Glutamine + 0.81 Glycine + 0.62 L-Proline + 0.59 L-Serine + 0.24 L-Tyrosine + 0.42 L-Asparagine + 0.76 L-Alanine => Biomass in the mitochondrion. OF PROTEIN MitoCore Maxmium production of amino acids for protein synthesis, no gene assigned.

Electron transport chain CIV
- Oxygen [mitochondrion] + 4 Ferrocytochrome c [mitochondrion] + 8 Proton Motive Force [mitochondrion] => 2 H2O [mitochondrion] + 4 Proton Motive Force [cytosol] + 4 Ferricytochrome c [mitochondrion]. CIV MitoCore cytochrome c oxidase (EC 1.9.3.1), encoded by MT-CO1 and MT-CO2 and MT-CO3 and COX4I1 and COX4I2 and COX5A and COX5B and COX6A1 and COX6A2 and COX6B1 and COX6B2 and COX6C and COX7A1 and COX7A2 and COX7A2L and COX7B and COX7C and COX7A2L and COX8A and COX8C.

Reductive carboxylation / Acetyl-CoA production for biosynthesis
- ATP + CoA + Citrate => ADP + Orthophosphate + Acetyl-CoA + Oxaloacetate in the cytosol. ACITL ATP + Citrate + CoA --> ADP + Orthophosphate + Acetyl-CoA + Oxaloacetate (EC 2.3.3.8, 4.1.3.6), encoded by ACLY.

Butanoate metabolism
- ATP [mitochondrion] + CoA [mitochondrion] + Butanoic acid [mitochondrion] + 0.00465148 prot_pool pseudometabolite for unmeasured proteins [autoPACMEN] => AMP [mitochondrion] + Diphosphate [mitochondrion] + Butanoyl-CoA [mitochondrion]. FACOAL40im ATP + Butanoic acid + CoA --> AMP + Diphosphate + Butanoyl-CoA (EC 6.2.1.2, 6.2.1.1, 6.2.1.17, 6.2.1.3), encoded by ACSM3 or ACSM6 or ACSM2B or ACSM1 or ACSM5 or ACSM2A or ACSM4.

Ketogenesis
- H2O [mitochondrion] + Acetyl-CoA [mitochondrion] + Acetoacetyl-CoA [mitochondrion] + 0.0653184 prot_pool pseudometabolite for unmeasured proteins [autoPACMEN] => H [mitochondrion] + CoA [mitochondrion] + (S)-3-Hydroxy-3-methylglutaryl-CoA [mitochondrion]. HMGCOASim Acetyl-CoA + H2O + Acetoacetyl-CoA --> S)-3-Hydroxy-3-methylglutaryl-CoA + CoA (EC 2.3.3.10), encoded by HMGCS2 or HMGCS1. Closed in the default model.

Threonine degradation
- L-Threonine [cytosol] + 0.000965668 prot_pool pseudometabolite for unmeasured proteins [autoPACMEN] => Ammonia [cytosol] + 2-Oxobutanoate [cytosol]. THRD L L-Threonine --> 2-Oxobutanoate + Ammonia (EC 4.3.1.19, 4.3.1.17), encoded by SDS or SDSL.
- H [cytosol] + 0.18 Proton Motive Force [cytosol] + 2-Oxobutanoate [cytosol] => H [mitochondrion] + 0.18 Proton Motive Force [mitochondrion] + 2-Oxobutanoate [mitochondrion]. r1155 2-oxobutanoate transport into mitochondrion, encoded by SLC16A8 or SLC16A6 or SLC16A7 or SLC16A3 or SLC16A1 or SLC16A4 or SLC16A5.

Cysteine degradation III
- H2O [cytosol] + L-Cysteine [cytosol] + 0.0134384 prot_pool pseudometabolite for unmeasured proteins [autoPACMEN] => Ammonia [cytosol] + H [cytosol] + Pyruvate [cytosol] + Hydrogen sulfide [cytosol]. r0193 L-Cysteine + H2O --> Hydrogen sulfide + Pyruvate + Ammonia (EC 4.4.1.1, 4.1.99.1, 4.4.1.11, 4.4.1.13, 4.4.1.28, 4.4.1.3, 4.4.1.8), encoded by CTH.

Proline degradation
- Ubiquinone [mitochondrion] + L-Proline [mitochondrion] + 2.91129e-05 prot_pool pseudometabolite for unmeasured proteins [autoPACMEN] => H [mitochondrion] + Ubiquinol [mitochondrion] + (S)-1-Pyrroline-5-carboxylate [mitochondrion]. PROD2mB MitoCore Proline + Q --> (S)-1-Pyrroline-5-carboxylate + QH2 (EC 1.5.5.2, 1.5.99.8), encoded by PRODH or PRODH2.

GABA shunt - transport
- 4-Aminobutanoate [cytosol] <=> 4-Aminobutanoate [mitochondrion]. 4ABUTtm 4-aminobutanoate (GABA) mitochondrial transport, encoded by unknown gene.

Serine degradation
- L-Serine [cytosol] + 0.00347222 prot_pool pseudometabolite for unmeasured proteins [autoPACMEN] => Ammonia [cytosol] + Pyruvate [cytosol]. r0060 L-Serine --> Pyruvate + Ammonia (EC 4.3.1.17, 4.3.1.19), encoded by SDS or SRR or SDSL.

Citrulline biosynthesis
- Ammonia [mitochondrion] + 2 ATP [mitochondrion] + HCO3- [mitochondrion] + 0.0113407 prot_pool pseudometabolite for unmeasured proteins [autoPACMEN] => 2 H [mitochondrion] + 2 ADP [mitochondrion] + Orthophosphate [mitochondrion] + Carbamoyl phosphate [mitochondrion]. CBPSam 2 ATP + Ammonia + HCO3 --> 2 ADP + Orthophosphate + Carbamoyl phosphate (EC 6.3.4.16, 6.3.5.5), encoded by CPS1.
- L-Ornithine [mitochondrion] + Carbamoyl phosphate [mitochondrion] + 6.16281e-05 prot_pool pseudometabolite for unmeasured proteins [autoPACMEN] => H [mitochondrion] + Orthophosphate [mitochondrion] + L-Citrulline [mitochondrion]. OCBTm Carbamoyl phosphate + L-Ornithine --> Orthophosphate + L-Citrulline (EC 2.1.3.3, 2.1.3.6), encoded by OTC.

NOS Signalling
- Oxygen [cytosol] + H [cytosol] + NADPH [cytosol] + L-Arginine [cytosol] + 0.00455267 prot_pool pseudometabolite for unmeasured proteins [autoPACMEN] => H2O [cytosol] + NADP [cytosol] + N(omega)-Hydroxyarginine [cytosol]. NOS1 L-Arginine + Oxygen + NADPH + H+ --> N-(omega)-Hydroxyarginine + NADP+ + H2O (EC 1.14.13.39), encoded by NOS2 or NOS1 or NOS3.
- Oxygen [cytosol] + NADPH [cytosol] + N(omega)-Hydroxyarginine [cytosol] + 0.00455267 prot_pool pseudometabolite for unmeasured proteins [autoPACMEN] => H2O [cytosol] + H [cytosol] + NADP [cytosol] + L-Citrulline [cytosol] + Nitric oxide [cytosol]. NOS2 NADPH + 2 N-(omega)-Hydroxyarginine + 2 Oxygen + H+ --> NADP+ + 2 Nitric oxide + 2 L-Citrulline + 2 H2O (EC 1.14.13.39), encoded by NOS2 or NOS1 or NOS3.

Asparagine synthesis
- H2O [cytosol] + ATP [cytosol] + L-Aspartate [cytosol] + L-Glutamine [cytosol] + 0.0108367 prot_pool pseudometabolite for unmeasured proteins [autoPACMEN] => H [cytosol] + L-Glutamate [cytosol] + AMP [cytosol] + Diphosphate [cytosol] + L-Asparagine [cytosol]. ASNS1 ATP + L-Aspartate + L-Glutamine + H2O --> AMP + Diphosphate + L-Asparagine + L-Glutamate (EC 6.3.5.4), encoded by ASNS.

Beta-alanine synthesis
- H [cytosol] + L-Aspartate [cytosol] + 0.0126594 prot_pool pseudometabolite for unmeasured proteins [autoPACMEN] => CO2 [cytosol] + beta-Alanine [cytosol]. ASP1DC L-Aspartate --> beta-Alanine + CO2 (EC 4.1.1.11, 4.1.1.15), encoded by GADL1 or GAD1 or GAD2. Closed in the default model.

Acetate production
- H2O [cytosol] + Acetyl-CoA [cytosol] + 0.00237351 prot_pool pseudometabolite for unmeasured proteins [autoPACMEN] => H [cytosol] + CoA [cytosol] + Acetate [cytosol]. ACOAHi Acetyl-CoA + H2O --> CoA + Acetate (EC 3.1.2.1), encoded by ACOT12.

Ketogenesis / Leucine degradation
- (S)-3-Hydroxy-3-methylglutaryl-CoA [mitochondrion] + 6.94691e-05 prot_pool pseudometabolite for unmeasured proteins [autoPACMEN] => Acetyl-CoA [mitochondrion] + Acetoacetate [mitochondrion] + arm reaction metabolite for splitting of HMGLm [sMOMENT]. HMGLm (S)-3-Hydroxy-3-methylglutaryl-CoA --> Acetyl-CoA + Acetoacetate (EC 4.1.3.4), encoded by HMGCLL1.
- (S)-3-Hydroxy-3-methylglutaryl-CoA [mitochondrion] + 1.75809e-06 Pseudo-metabolite of protein ENSG00000117305 [sMOMENT] + 6.04079e-05 prot_pool pseudometabolite for unmeasured proteins [autoPACMEN] => Acetyl-CoA [mitochondrion] + Acetoacetate [mitochondrion] + arm reaction metabolite for splitting of HMGLm [sMOMENT]. HMGLm (S)-3-Hydroxy-3-methylglutaryl-CoA --> Acetyl-CoA + Acetoacetate (EC 4.1.3.4), encoded by HMGCL.

Proline / ornithine degradation
- H2O [mitochondrion] + NAD [mitochondrion] + L-Glutamate 5-semialdehyde [mitochondrion] + 7.71605e-06 Pseudo-metabolite of protein ENSG00000159423 [sMOMENT] + 0.000476227 prot_pool pseudometabolite for unmeasured proteins [autoPACMEN] => 2 H [mitochondrion] + NADH [mitochondrion] + L-Glutamate [mitochondrion]. r0074 L-Glutamate 5-semialdehyde + NAD+ + H2O --> L-Glutamate + NADH + H+ (EC 1.2.1.88, 1.2.1.24, 1.2.1.5, 1.5.1.12), encoded by ALDH4A1.

Glutamine synthesis
- Ammonia [cytosol] + ATP [cytosol] + L-Glutamate [cytosol] + 4.49843e-05 Pseudo-metabolite of protein ENSG00000135821 [sMOMENT] + 0.00189222 prot_pool pseudometabolite for unmeasured proteins [autoPACMEN] => H [cytosol] + ADP [cytosol] + Orthophosphate [cytosol] + L-Glutamine [cytosol]. GLNS ATP + L-Glutamate + NH3 --> ADP + Orthophosphate + L-Glutamine (EC 6.3.1.2), encoded by GLUL.

Glutamine degradation
- H2O [mitochondrion] + L-Glutamine [mitochondrion] + 0.00736922 prot_pool pseudometabolite for unmeasured proteins [autoPACMEN] => Ammonia [mitochondrion] + L-Glutamate [mitochondrion] + arm reaction metabolite for splitting of GLUNm [sMOMENT]. GLUNm L-Glutamine + H2O --> L-Glutamate + NH3 (EC 3.5.1.2, 1.4.1.13, 1.4.1.14, 1.4.7.1, 2.4.2.14, 3.5.1.38, 4.3.3.6, 6.3.4.2, 6.3.5.2, 6.3.5.4, 6.3.5.5, 6.3.5.7), encoded by GLS2.
- H2O [mitochondrion] + L-Glutamine [mitochondrion] + 0.000111111 Pseudo-metabolite of protein ENSG00000115419 [sMOMENT] + 0.00816233 prot_pool pseudometabolite for unmeasured proteins [autoPACMEN] => Ammonia [mitochondrion] + L-Glutamate [mitochondrion] + arm reaction metabolite for splitting of GLUNm [sMOMENT]. GLUNm L-Glutamine + H2O --> L-Glutamate + NH3 (EC 3.5.1.2, 1.4.1.13, 1.4.1.14, 1.4.7.1, 2.4.2.14, 3.5.1.38, 4.3.3.6, 6.3.4.2, 6.3.5.2, 6.3.5.4, 6.3.5.5, 6.3.5.7), encoded by GLS.

Glutamine degradation - cytosolic
- H2O [cytosol] + L-Glutamine [cytosol] + 2.77778e-05 Pseudo-metabolite of protein ENSG00000115419 [sMOMENT] + 0.00204058 prot_pool pseudometabolite for unmeasured proteins [autoPACMEN] => Ammonia [cytosol] + L-Glutamate [cytosol] + arm reaction metabolite for splitting of GLUN_MitoCore [sMOMENT]. GLUN MitoCore L-Glutamine + H2O --> L-Glutamate + NH3 (EC 3.5.1.2), encoded by GLS.
- H2O [cytosol] + L-Glutamine [cytosol] + 2.77778e-05 Pseudo-metabolite of protein ENSG00000084774 [sMOMENT] + 0.00674956 prot_pool pseudometabolite for unmeasured proteins [autoPACMEN] => Ammonia [cytosol] + L-Glutamate [cytosol] + arm reaction metabolite for splitting of GLUN_MitoCore [sMOMENT]. GLUN MitoCore L-Glutamine + H2O --> L-Glutamate + NH3 (EC 3.5.1.2), encoded by CAD.

Asparagine degradation
- H2O [cytosol] + L-Asparagine [cytosol] + 0.000794921 prot_pool pseudometabolite for unmeasured proteins [autoPACMEN] => Ammonia [cytosol] + L-Aspartate [cytosol] + arm reaction metabolite for splitting of r0127 [sMOMENT]. r0127 L-Asparagine + H2O --> L-Aspartate + Ammonia (EC 3.5.1.1), encoded by ASPG.
- H2O [cytosol] + L-Asparagine [cytosol] + 1.30565e-05 Pseudo-metabolite of protein ENSG00000162174 [sMOMENT] + 0.000418527 prot_pool pseudometabolite for unmeasured proteins [autoPACMEN] => Ammonia [cytosol] + L-Aspartate [cytosol] + arm reaction metabolite for splitting of r0127 [sMOMENT]. r0127 L-Asparagine + H2O --> L-Aspartate + Ammonia (EC 3.5.1.1), encoded by ASRGL1.

Proline degradation/synthesis
- L-Glutamate 5-semialdehyde => H2O + H + (S)-1-Pyrroline-5-carboxylate in the mitochondrion. G5SADrm L-Glutamate 5-semialdehyde --> (S)-1-Pyrroline-5-carboxylate + H2O, encoded by ALDH4A1.
- H2O + H + (S)-1-Pyrroline-5-carboxylate => L-Glutamate 5-semialdehyde in the mitochondrion. G5SADrm L-Glutamate 5-semialdehyde --> (S)-1-Pyrroline-5-carboxylate + H2O, encoded by ALDH4A1.

Ornithine degradation
- 2-Oxoglutarate [mitochondrion] + L-Ornithine [mitochondrion] + 0.00302965 prot_pool pseudometabolite for unmeasured proteins [autoPACMEN] => L-Glutamate [mitochondrion] + L-Glutamate 5-semialdehyde [mitochondrion]. ORNTArm L-Ornithine + 2-Oxoglutarate --> L-Glutamate 5-semialdehyde + L-Glutamate (EC 2.6.1.13, 2.6.1.11), encoded by OAT.
- L-Glutamate [mitochondrion] + L-Glutamate 5-semialdehyde [mitochondrion] + 0.00302965 prot_pool pseudometabolite for unmeasured proteins [autoPACMEN] => 2-Oxoglutarate [mitochondrion] + L-Ornithine [mitochondrion]. ORNTArm L-Ornithine + 2-Oxoglutarate --> L-Glutamate 5-semialdehyde + L-Glutamate (EC 2.6.1.13, 2.6.1.11), encoded by OAT.

Electron transport chain CI
- H [mitochondrion] + 3.996 Proton Motive Force [mitochondrion] + NADH [mitochondrion] + 0.999 Ubiquinone [mitochondrion] + 0.002 Oxygen [mitochondrion] + 3.16689e-07 Pseudo-metabolite of protein ENSG00000115286 [sMOMENT] + 3.16689e-07 Pseudo-metabolite of protein ENSG00000110717 [sMOMENT] + 3.16689e-07 Pseudo-metabolite of protein ENSG00000178127 [sMOMENT] + 3.16689e-07 Pseudo-metabolite of protein ENSG00000213619 [sMOMENT] + 3.16689e-07 Pseudo-metabolite of protein ENSG00000158864 [sMOMENT] + 3.16689e-07 Pseudo-metabolite of protein ENSG00000167792 [sMOMENT] + 3.16689e-07 Pseudo-metabolite of protein ENSG00000023228 [sMOMENT] + 3.16689e-07 Pseudo-metabolite of protein ENSG00000198888 [sMOMENT] + 3.16689e-07 Pseudo-metabolite of protein ENSG00000198840 [sMOMENT] + 3.16689e-07 Pseudo-metabolite of protein ENSG00000198886 [sMOMENT] + 3.16689e-07 Pseudo-metabolite of protein ENSG00000198786 [sMOMENT] + 3.16689e-07 Pseudo-metabolite of protein ENSG00000145494 [sMOMENT] + 3.16689e-07 Pseudo-metabolite of protein ENSG00000184752 [sMOMENT] + 3.16689e-07 Pseudo-metabolite of protein ENSG00000164258 [sMOMENT] + 3.16689e-07 Pseudo-metabolite of protein ENSG00000139180 [sMOMENT] + 3.16689e-07 Pseudo-metabolite of protein ENSG00000004779 [sMOMENT] + 3.16689e-07 Pseudo-metabolite of protein ENSG00000131495 [sMOMENT] + 3.16689e-07 Pseudo-metabolite of protein ENSG00000119013 [sMOMENT] + 3.16689e-07 Pseudo-metabolite of protein ENSG00000128609 [sMOMENT] + 3.16689e-07 Pseudo-metabolite of protein ENSG00000184983 [sMOMENT] + 3.16689e-07 Pseudo-metabolite of protein ENSG00000174886 [sMOMENT] + 3.16689e-07 Pseudo-metabolite of protein ENSG00000168653 [sMOMENT] + 3.16689e-07 Pseudo-metabolite of protein ENSG00000065518 [sMOMENT] + 3.16689e-07 Pseudo-metabolite of protein ENSG00000186010 [sMOMENT] + 3.16689e-07 Pseudo-metabolite of protein ENSG00000119421 [sMOMENT] + 3.16689e-07 Pseudo-metabolite of protein ENSG00000147684 [sMOMENT] + 3.16689e-07 Pseudo-metabolite of protein ENSG00000140990 [sMOMENT] + 3.16689e-07 Pseudo-metabolite of protein ENSG00000166136 [sMOMENT] + 3.16689e-07 Pseudo-metabolite of protein ENSG00000151366 [sMOMENT] + 3.16689e-07 Pseudo-metabolite of protein ENSG00000267855 [sMOMENT] + 3.16689e-07 Pseudo-metabolite of protein ENSG00000189043 [sMOMENT] + 3.16689e-07 Pseudo-metabolite of protein ENSG00000183648 [sMOMENT] + 3.16689e-07 Pseudo-metabolite of protein ENSG00000130414 [sMOMENT] + 3.16689e-07 Pseudo-metabolite of protein ENSG00000165264 [sMOMENT] + 0.000328029 prot_pool pseudometabolite for unmeasured proteins [autoPACMEN] => 3.996 Proton Motive Force [cytosol] + NAD [mitochondrion] + 0.999 Ubiquinol [mitochondrion] + 0.002 O2.- [mitochondrion]. CI MitoCore NADH dehydrogenase (EC 1.6.5.3, 1.6.5.8, 1.6.5.9), encoded by NDUFS7 and NDUFS8 and NDUFV2 and NDUFS3 and NDUFS2 and NDUFV1 and NDUFS1 and MT-ND1 and MT-ND2 and MT-ND3 and MT-ND4 and MT-ND4L and MT-ND5 and MT-ND6 and NDUFS6 and NDUFA12 and NDUFS4 and NDUFA9 and NDUFAB1 and NDUFA2 and NDUFB3 and NDUFA5 and NDUFA6 and NDUFA11 and NDUFB11 and NDUFS5 and NDUFB4 and NDUFA13 and NDUFB7 and NDUFA8 and NDUFB9 and NDUFB10 and NDUFB8 and NDUFC2 and NDUFB2 and NDUFA7 and NDUFA3 and COXFA4 and NDUFB5 and NDUFB1 and NDUFC1 and NDUFA10 and COXFA4L2 and NDUFV3 and NDUFB6.
- 3.996 Proton Motive Force [cytosol] + NAD [mitochondrion] + 0.999 Ubiquinol [mitochondrion] + 0.002 O2.- [mitochondrion] + 6.12925e-06 Pseudo-metabolite of protein ENSG00000115286 [sMOMENT] + 6.12925e-06 Pseudo-metabolite of protein ENSG00000110717 [sMOMENT] + 6.12925e-06 Pseudo-metabolite of protein ENSG00000178127 [sMOMENT] + 6.12925e-06 Pseudo-metabolite of protein ENSG00000213619 [sMOMENT] + 6.12925e-06 Pseudo-metabolite of protein ENSG00000158864 [sMOMENT] + 6.12925e-06 Pseudo-metabolite of protein ENSG00000167792 [sMOMENT] + 6.12925e-06 Pseudo-metabolite of protein ENSG00000023228 [sMOMENT] + 6.12925e-06 Pseudo-metabolite of protein ENSG00000198888 [sMOMENT] + 6.12925e-06 Pseudo-metabolite of protein ENSG00000198840 [sMOMENT] + 6.12925e-06 Pseudo-metabolite of protein ENSG00000198886 [sMOMENT] + 6.12925e-06 Pseudo-metabolite of protein ENSG00000198786 [sMOMENT] + 6.12925e-06 Pseudo-metabolite of protein ENSG00000145494 [sMOMENT] + 6.12925e-06 Pseudo-metabolite of protein ENSG00000184752 [sMOMENT] + 6.12925e-06 Pseudo-metabolite of protein ENSG00000164258 [sMOMENT] + 6.12925e-06 Pseudo-metabolite of protein ENSG00000139180 [sMOMENT] + 6.12925e-06 Pseudo-metabolite of protein ENSG00000004779 [sMOMENT] + 6.12925e-06 Pseudo-metabolite of protein ENSG00000131495 [sMOMENT] + 6.12925e-06 Pseudo-metabolite of protein ENSG00000119013 [sMOMENT] + 6.12925e-06 Pseudo-metabolite of protein ENSG00000128609 [sMOMENT] + 6.12925e-06 Pseudo-metabolite of protein ENSG00000184983 [sMOMENT] + 6.12925e-06 Pseudo-metabolite of protein ENSG00000174886 [sMOMENT] + 6.12925e-06 Pseudo-metabolite of protein ENSG00000168653 [sMOMENT] + 6.12925e-06 Pseudo-metabolite of protein ENSG00000065518 [sMOMENT] + 6.12925e-06 Pseudo-metabolite of protein ENSG00000186010 [sMOMENT] + 6.12925e-06 Pseudo-metabolite of protein ENSG00000119421 [sMOMENT] + 6.12925e-06 Pseudo-metabolite of protein ENSG00000147684 [sMOMENT] + 6.12925e-06 Pseudo-metabolite of protein ENSG00000140990 [sMOMENT] + 6.12925e-06 Pseudo-metabolite of protein ENSG00000166136 [sMOMENT] + 6.12925e-06 Pseudo-metabolite of protein ENSG00000151366 [sMOMENT] + 6.12925e-06 Pseudo-metabolite of protein ENSG00000267855 [sMOMENT] + 6.12925e-06 Pseudo-metabolite of protein ENSG00000189043 [sMOMENT] + 6.12925e-06 Pseudo-metabolite of protein ENSG00000183648 [sMOMENT] + 6.12925e-06 Pseudo-metabolite of protein ENSG00000130414 [sMOMENT] + 6.12925e-06 Pseudo-metabolite of protein ENSG00000165264 [sMOMENT] + 0.00634872 prot_pool pseudometabolite for unmeasured proteins [autoPACMEN] => H [mitochondrion] + 3.996 Proton Motive Force [mitochondrion] + NADH [mitochondrion] + 0.999 Ubiquinone [mitochondrion] + 0.002 Oxygen [mitochondrion]. CI MitoCore NADH dehydrogenase (EC 1.6.5.3, 1.6.5.8, 1.6.5.9), encoded by NDUFS7 and NDUFS8 and NDUFV2 and NDUFS3 and NDUFS2 and NDUFV1 and NDUFS1 and MT-ND1 and MT-ND2 and MT-ND3 and MT-ND4 and MT-ND4L and MT-ND5 and MT-ND6 and NDUFS6 and NDUFA12 and NDUFS4 and NDUFA9 and NDUFAB1 and NDUFA2 and NDUFB3 and NDUFA5 and NDUFA6 and NDUFA11 and NDUFB11 and NDUFS5 and NDUFB4 and NDUFA13 and NDUFB7 and NDUFA8 and NDUFB9 and NDUFB10 and NDUFB8 and NDUFC2 and NDUFB2 and NDUFA7 and NDUFA3 and COXFA4 and NDUFB5 and NDUFB1 and NDUFC1 and NDUFA10 and COXFA4L2 and NDUFV3 and NDUFB6.

Electron transport chain CII
- Ubiquinone [mitochondrion] + Succinate [mitochondrion] + 3.83936e-06 Pseudo-metabolite of protein ENSG00000073578 [sMOMENT] + 3.83936e-06 Pseudo-metabolite of protein ENSG00000117118 [sMOMENT] + 0.00047198 prot_pool pseudometabolite for unmeasured proteins [autoPACMEN] => Ubiquinol [mitochondrion] + Fumarate [mitochondrion]. CII MitoCore succinate dehydrogenase (EC 1.3.5.1), encoded by SDHA and SDHB and SDHC.
- Ubiquinol [mitochondrion] + Fumarate [mitochondrion] + 3.47222e-06 Pseudo-metabolite of protein ENSG00000073578 [sMOMENT] + 3.47222e-06 Pseudo-metabolite of protein ENSG00000117118 [sMOMENT] + 0.000426847 prot_pool pseudometabolite for unmeasured proteins [autoPACMEN] => Ubiquinone [mitochondrion] + Succinate [mitochondrion]. CII MitoCore succinate dehydrogenase (EC 1.3.5.1), encoded by SDHA and SDHB and SDHC.